Reactions with no subsystem in Streptococcus agalactiae MRI Z1 211
Subsystem of AGORA2 Streptococcus agalactiae MRI Z1 211, a genome-scale metabolic model of Streptococcus agalactiae MRI Z1 211, version 2.01. It holds 13 reactions and 18 genes.

reaction | equation | compartment | EC | gene rule | PMID
ATPS4: ATP synthase (four protons for one ATP) | ADP [cytosol] + 4 H+ [extracellular space] + phosphate [cytosol] → ATP [cytosol] + H2O [cytosol] + 3 H+ [cytosol] | several | 3.6.3.14 | SAG0159_RS117800 and unknown gene and SAG0159_RS117795 and (SAG0159_RS117810 or WP_000068054.1) and SAG0159_RS117790 and unknown genes and SAG0159_RS117805 | -
CYTBD: cytochrome oxidase bd (ubiquinol-8: 2 protons) | 2 H+ [cytosol] + 0.5 O2 [cytosol] + Ubiquinol-8 [cytosol] → H2O [cytosol] + 2 H+ [extracellular space] + Ubiquinone-8 [cytosol] | several | 1.10.3.14 | 1154874.3.1624.peg or 1154874.3.1625.peg | -
FLVRx: flavin reductase (NAD) | H+ + NADH + Riboflavin → NAD+ + Reduced riboflavin | cytosol | 1.5.1.36, 1.5.1.41 | SAG0159_RS118960 | -
FRDOr: ferredoxin oxidoreductase | Reduced ferredoxin + NADP+ ⇌ Oxidized ferredoxin + H+ + NADPH | cytosol | 1.18.1.2 | WP_001044167.1 | -
HYD1: hydrogenase (ubiquinone-8: 2 protons) | Hydrogen [cytosol] + 2 H+ [cytosol] + Ubiquinone-8 [cytosol] → 2 H+ [extracellular space] + Ubiquinol-8 [cytosol] | several | 1.12.99.6 | unknown genes and (WP_000151500.1 or SAG0159_RS113390) and unknown genes | -
NADH5: NADH dehydrogenase (ubiquinone-8 ) | H+ + NADH + Ubiquinone-8 → NAD+ + Ubiquinol-8 | cytosol | 1.6.5.3 | SAG0159_RS113395 or WP_000659009.1 or SAG0159_RS117280 or QOR44_RS02615 [WP_000367664.1] | -
NADH6: NADH dehydrogenase (ubiquinone-8 & 3.5 protons) | 4.5 H+ [cytosol] + NADH [cytosol] + Ubiquinone-8 [cytosol] → 3.5 H+ [extracellular space] + NAD+ [cytosol] + Ubiquinol-8 [cytosol] | several | 1.6.5.3 | nox [WP_000036813.1] or WP_000137253.1 | -
NADH8: NADH dehydrogenase (demethylmenaquinone-8 & 2.8 protons) | 2-Demethylmenaquinone 8 [cytosol] + 3.8 H+ [cytosol] + NADH [cytosol] → 2-Demethylmenaquinol 8 [cytosol] + 2.8 H+ [extracellular space] + NAD+ [cytosol] | several | 1.6.5.3 | WP_000137253.1 or nox [WP_000036813.1] | -
NADH9: NADH dehydrogenase (demethylmenaquinone-8 & 0 protons) | 2-Demethylmenaquinone 8 + H+ + NADH → 2-Demethylmenaquinol 8 + NAD+ | cytosol | 1.6.5.3 | SAG0159_RS117280 or QOR44_RS02615 [WP_000367664.1] or SAG0159_RS113395 or WP_000659009.1 | -
CYTBD2: cytochrome oxidase bd (menaquinol-8: 2 protons) | 2 H+ [cytosol] + Menaquinol 8 [cytosol] + 0.5 O2 [cytosol] → H2O [cytosol] + 2 H+ [extracellular space] + Menaquinone 8 [cytosol] | several | 1.10.3.12 | 1154874.3.1624.peg or 1154874.3.1625.peg | -
NADH10: NADH dehydrogenase (menaquinone-8 & 0 protons) | H+ + Menaquinone 8 + NADH → Menaquinol 8 + NAD+ | cytosol | 1.6.5.3 | SAG0159_RS117280 or QOR44_RS02615 [WP_000367664.1] or SAG0159_RS113395 or WP_000659009.1 | -
NADH7: NADH dehydrogenase (menaquinone-8 & 2 protons) | 3 H+ [cytosol] + Menaquinone 8 [cytosol] + NADH [cytosol] → 2 H+ [extracellular space] + Menaquinol 8 [cytosol] + NAD+ [cytosol] | several | 1.6.5.3 | WP_000137253.1 or nox [WP_000036813.1] | -
bio1 | 0.0079397 10-Formyltetrahydrofolate + 0.0079397 2-Demethylmenaquinone 8 + 0.0079397 5-Methyltetrahydrofolate + 0.0079397 acyl carrier protein + 0.0018061 Peptidoglycan polymer (n subunits) + 0.0079397 Adenosylcobalamin + 0.0018061 Anteisoheptadecanoyllipoteichoic acid (n=24), linked, unsubstituted + 0.0018061 Anteisoheptadecanoyllipoteichoic acid (n=24), linked, N-acetyl-D-glucosamine + 0.0018061 Anteisoheptadecanoyllipoteichoic acid (n=24), linked, D-alanine substituted + 0.0018061 Anteisoheptadecanoyllipoteichoic acid (n=24), linked, glucose substituted + 0.26756 L-alanine + 0.0079397 S-Adenosyl-L-methionine + 0.1934 L-arginine + 0.14833 L-asparagine + 0.14833 L-aspartate + 41.2914 ATP + 0.0079397 calcium(2+) + 0.0079397 Chloride + 0.0085871 cardiolipin (tetraoctadecanoyl, n-C18:0) + 0.0085871 cardiolipin (14-methyl-hexadecanoyl, anteiso-C17) + 0.0085871 cardiolipin (15-methyl-hexadecanoyl, iso-C17) + 0.0079397 CoA + 0.0079397 Co2+ + 0.026124 CTP + 0.0079397 Cu2+ + 0.056954 L-cysteine + 0.017363 dATP + 0.0095146 dCTP + 0.0095146 dGTP + DNA replication + 0.017363 dTTP + 0.0079397 FAD + 0.0079397 Fe2+ + 0.0079397 Fe3+ + 0.261 L-glutamine + 0.261 L-glutamate + 0.40933 Glycine + 0.0018061 glycerol teichoic acid (n=45), linked, unsubstituted + 0.0018061 glycerol teichoic acid (n=45), linked, D-ala substituted + 0.0018061 glycerol teichoic acid (n=45), linked, glucose substituted + 0.0079397 Reduced glutathione + 0.042403 GTP + 41.257 H+ + 0.081948 L-histidine + 0.0018061 Isoheptadecanoyllipoteichoic acid (n=24), linked, unsubstituted + 0.0018061 Isoheptadecanoyllipoteichoic acid (n=24), linked, N-acetyl-D-glucosamine + 0.0018061 Isoheptadecanoyllipoteichoic acid (n=24), linked, D-alanine substituted + 0.0018061 Isoheptadecanoyllipoteichoic acid (n=24), linked, glucose substituted + 0.27043 L-isoleucine + 0.0079397 potassium + 0.34746 L-leucine + 0.3237 L-lysine + 0.1135 L-methionine + 0.0079397 magnesium + 0.0079397 Mn2+ + 0.0079397 Menaquinone 8 + 0.0079397 NAD+ + 0.0079397 NADP+ + 0.0085871 phosphatidylethanolamine (dioctadecanoyl, n-C18:0) + 0.0085871 Phosphatidylethanolamine (14-methyl-hexadecanoyl, anteiso-C17) + 0.0085871 Phosphatidylethanolamine (15-methyl-hexadecanoyl, iso-C17) + 0.0085871 Phosphatidylglycerol (dioctadecanoyl, n-C18:0) + 0.0085871 Phosphatidylglycerol (14-methyl-hexadecanoyl, anteiso-C17) + 0.0085871 Phosphatidylglycerol (15-methyl-hexadecanoyl, iso-C17) + 0.17619 L-phenylalanine + 0.0079397 Protoheme + 0.16103 L-proline + Protein biosynthesis + 0.0079397 Putrescine + 0.0079397 Pyridoxal 5-phosphate + 0.0079397 Ubiquinone-8 + 0.0079397 Riboflavin + RNA transcription + 0.21675 L-serine + 0.0079397 Siroheme + 0.0079397 sulfate + 0.0079397 Spermidine + 0.0018061 Stearoyllipoteichoic acid (n=24), linked, unsubstituted + 0.0018061 Stearoyllipoteichoic acid (n=24), linked, N-acetyl-D-glucosamine + 0.0018061 Stearoyllipoteichoic acid (n=24), linked, D-alanine substituted + 0.0018061 Stearoyllipoteichoic acid (n=24), linked, glucose substituted + 0.0018061 minor teichoic acid (acetylgalactosamine glucose phosphate, n=30) + 0.0079397 5,6,7,8-Tetrahydrofolate + 0.0079397 Thiamine diphosphate + 0.18684 L-threonine + 0.054496 L-tryptophan + 0.11104 L-tyrosine + 0.0018061 Undecaprenyl diphosphate + 0.028225 UTP + 0.30772 L-valine + 0.0079397 Zinc → 0.0072242 Peptidoglycan polymer (n-1 subunits) + 41.257 ADP + 0.0079397 apoprotein + Produced biomass + 0.0079397 Cobinamide + 0.0079397 5,6-Dimethylbenzimidazole + 45.354 H2O + 41.2491 phosphate + 0.1849 Diphosphate | cytosol | - | - | -

Genes: SAG0159_RS117800, SAG0159_RS117795, SAG0159_RS117810, WP_000068054.1, SAG0159_RS117790, SAG0159_RS117805, 1154874.3.1624.peg, 1154874.3.1625.peg, SAG0159_RS118960, WP_001044167.1, WP_000151500.1, SAG0159_RS113390, SAG0159_RS117280, QOR44_RS02615, SAG0159_RS113395, WP_000659009.1, nox, WP_000137253.1